Pathway: Biosynthesis of cofactors - Thermotoga neapolitana
KEGG pathway tna01240
Organism: Thermotoga neapolitana (Prokaryotes > Bacteria > Thermotogota > Thermotoga)
Projected from a reference pathway through KEGG orthologs, so not all of it need apply to this organism.
Class: Pathway map

Tetrahydrofolate biosynthesis, GTP => THF (module M00126, complete in this genome):
Step 1: GTP => Formamidopyrimidine nucleoside triphosphate. GTP + H2O <=> Formamidopyrimidine nucleoside triphosphate (R00428, EC 3.5.4.16). Catalysed by GTP cyclohydrolase IB: CTN_0652.
Step 2: Formamidopyrimidine nucleoside triphosphate => 2,5-Diaminopyrimidine nucleoside triphosphate. Formamidopyrimidine nucleoside triphosphate + H2O <=> 2,5-Diaminopyrimidine nucleoside triphosphate + Formate (R05046, EC 3.5.4.16). Catalysed by GTP cyclohydrolase IB: CTN_0652.
Step 3: 2,5-Diaminopyrimidine nucleoside triphosphate <=> 2,5-Diamino-6-(5'-triphosphoryl-3',4'-trihydroxy-2'-oxopentyl)-amino-4-oxopyrimidine (R05048, EC 3.5.4.16). Catalysed by GTP cyclohydrolase IB: CTN_0652.
Step 4: 2,5-Diamino-6-(5'-triphosphoryl-3',4'-trihydroxy-2'-oxopentyl)-amino-4-oxopyrimidine => 7,8-Dihydroneopterin 3'-triphosphate. 7,8-Dihydroneopterin 3'-triphosphate + H2O <=> 2,5-Diamino-6-(5'-triphosphoryl-3',4'-trihydroxy-2'-oxopentyl)-amino-4-oxopyrimidine (R04639, EC 3.5.4.16). Catalysed by GTP cyclohydrolase IB: CTN_0652.
Step 5: 7,8-Dihydroneopterin 3'-triphosphate => Dihydroneopterin phosphate. Reaction R04638. No gene is listed for this step.
Step 6: Dihydroneopterin phosphate => 7,8-Dihydroneopterin. Reaction R04621. No gene is listed for this step.
Alternative to steps 5-6: 7,8-Dihydroneopterin 3'-triphosphate => 7,8-Dihydroneopterin. 7,8-Dihydroneopterin 3'-triphosphate + 3 H2O <=> 7,8-Dihydroneopterin + 3 Orthophosphate (R04620, EC 3.1.3.1). Catalysed by alkaline phosphatase: CTN_0532.
Step 7: 7,8-Dihydroneopterin => 6-(Hydroxymethyl)-7,8-dihydropterin. 7,8-Dihydroneopterin <=> Glycolaldehyde + 6-(Hydroxymethyl)-7,8-dihydropterin (R03504, EC 4.1.2.25). Catalysed by dihydroneopterin aldolase / 2-amino-4-hydroxy-6-hydroxymethyldihydropteridine diphosphokinase: CTN_0650.
Step 8: 6-(Hydroxymethyl)-7,8-dihydropterin => 6-Hydroxymethyl-7,8-dihydropterin diphosphate. ATP + 6-(Hydroxymethyl)-7,8-dihydropterin <=> AMP + 6-Hydroxymethyl-7,8-dihydropterin diphosphate (R03503, EC 2.7.6.3). Catalysed by 2-amino-4-hydroxy-6-hydroxymethyldihydropteridine diphosphokinase: CTN_0650.
Step 9: From the product of step 7: 6-(Hydroxymethyl)-7,8-dihydropterin => Dihydropteroate. 6-(Hydroxymethyl)-7,8-dihydropterin + 4-Aminobenzoate <=> Dihydropteroate + H2O (R03066, EC 2.5.1.15). Catalysed by dihydropteroate synthase: CTN_0651.
Step 10: From the product of step 8: 6-Hydroxymethyl-7,8-dihydropterin diphosphate => Dihydropteroate. 6-Hydroxymethyl-7,8-dihydropterin diphosphate + 4-Aminobenzoate <=> Diphosphate + Dihydropteroate (R03067, EC 2.5.1.15). Catalysed by dihydropteroate synthase: CTN_0651.
Step 11: Dihydropteroate => Dihydrofolate. ATP + Dihydropteroate + L-Glutamate <=> ADP + Orthophosphate + Dihydrofolate (R02237, EC 6.3.2.12, 6.3.2.17). Catalysed by dihydrofolate synthase / folylpolyglutamate synthase: CTN_0521.
Step 12: Dihydrofolate <=> Tetrahydrofolate. Tetrahydrofolate + NAD+ <=> Dihydrofolate + NADH + H+ (R00936, EC 1.5.1.3). Catalysed by dihydrofolate reductase: CTN_0817. Alternatively: Tetrahydrofolate + NADP+ <=> Dihydrofolate + NADPH + H+ (R00939, EC 1.5.1.3). Catalysed by dihydrofolate reductase: CTN_0817.

NAD biosynthesis, aspartate => quinolinate => NAD (module M00115, complete in this genome):
Step 1: L-Aspartate => Iminoaspartate. L-Aspartate + NAD+ <=> Iminoaspartate + NADH + H+ (R07410, EC 1.4.1.21). Catalysed by aspartate dehydrogenase: CTN_0745. Alternatively: L-Aspartate + NADP+ <=> Iminoaspartate + NADPH + H+ (R07407, EC 1.4.1.21). Catalysed by aspartate dehydrogenase: CTN_0745.
Step 2: Iminoaspartate => Quinolinate. Quinolinate + 2 H2O + Orthophosphate <=> Iminoaspartate + Glycerone phosphate (R04292, EC 2.5.1.72). Catalysed by quinolinate synthase: CTN_0744.
Step 3: Quinolinate => Nicotinate D-ribonucleotide. Nicotinate D-ribonucleotide + Diphosphate + CO2 <=> Quinolinate + 5-Phospho-alpha-D-ribose 1-diphosphate (R03348, EC 2.4.2.19). Catalysed by nicotinate-nucleotide pyrophosphorylase (carboxylating): CTN_0742.
Step 4: Nicotinate D-ribonucleotide => Deamino-NAD+. ATP + Nicotinate D-ribonucleotide <=> Diphosphate + Deamino-NAD+ (R03005, EC 2.7.7.18). Catalysed by nicotinate-nucleotide adenylyltransferase: CTN_0594.
Step 5: Deamino-NAD+ => NAD+. ATP + Deamino-NAD+ + Ammonia <=> AMP + Diphosphate + NAD+ (R00189, EC 6.3.1.5). Catalysed by NAD+ synthase: CTN_0012. Alternatively: ATP + Deamino-NAD+ + L-Glutamine + H2O <=> AMP + Diphosphate + NAD+ + L-Glutamate (R00257, EC 6.3.5.1). Catalysed by NAD+ synthase (glutamine-hydrolysing): CTN_1321.

De novo pyrimidine biosynthesis, glutamine (+ PRPP) => UMP (module M00051, complete in this genome):
Step 1: L-Glutamine => Carbamoyl phosphate. 2 ATP + L-Glutamine + HCO3- + H2O <=> 2 ADP + Orthophosphate + L-Glutamate + Carbamoyl phosphate (R00575, EC 6.3.5.5). Catalysed by carbamoyl-phosphate synthase large subunit: CTN_0111, CTN_1820; carbamoyl-phosphate synthase small subunit: CTN_0110.
Step 2: Carbamoyl phosphate => N-Carbamoyl-L-aspartate. Carbamoyl phosphate + L-Aspartate <=> Orthophosphate + N-Carbamoyl-L-aspartate (R01397, EC 2.1.3.2). Catalysed by aspartate carbamoyltransferase: CTN_0816.
Step 3: N-Carbamoyl-L-aspartate => (S)-Dihydroorotate. (S)-Dihydroorotate + H2O <=> N-Carbamoyl-L-aspartate (R01993, EC 3.5.2.3). Catalysed by dihydroorotase: CTN_0334.
Step 4: (S)-Dihydroorotate => Orotate. (S)-Dihydroorotate + NAD+ <=> Orotate + H+ + NADH (R01869, EC 1.3.1.14). Catalysed by dihydroorotate dehydrogenase electron transfer subunit: CTN_0334; dihydroorotate dehydrogenase (NAD+) catalytic subunit: CTN_0335.
Step 5: Orotate + 5-Phospho-alpha-D-ribose 1-diphosphate => Orotidine 5'-phosphate. Orotidine 5'-phosphate + Diphosphate <=> Orotate + 5-Phospho-alpha-D-ribose 1-diphosphate (R01870, EC 2.4.2.10). Catalysed by orotate phosphoribosyltransferase: CTN_0337.
Step 6: Orotidine 5'-phosphate => UMP. Orotidine 5'-phosphate <=> UMP + CO2 (R00965, EC 4.1.1.23). Catalysed by orotidine-5'-phosphate decarboxylase: CTN_0336.

Coenzyme A biosynthesis, pantothenate => CoA (module M00120, complete in this genome):
Step 1: Pantothenate => D-4'-Phosphopantothenate. ATP + Pantothenate <=> ADP + D-4'-Phosphopantothenate (R03018, EC 2.7.1.33). Catalysed by type III pantothenate kinase: CTN_1693.
Step 2: D-4'-Phosphopantothenate => (R)-4'-Phosphopantothenoyl-L-cysteine. CTP + D-4'-Phosphopantothenate + L-Cysteine <=> CMP + Diphosphate + (R)-4'-Phosphopantothenoyl-L-cysteine (R04231, EC 6.3.2.5). Catalysed by phosphopantothenoylcysteine decarboxylase / phosphopantothenate---cysteine ligase: CTN_0874.
Step 3: (R)-4'-Phosphopantothenoyl-L-cysteine => Pantetheine 4'-phosphate. (R)-4'-Phosphopantothenoyl-L-cysteine <=> Pantetheine 4'-phosphate + CO2 (R03269, EC 4.1.1.36). Catalysed by phosphopantothenoylcysteine decarboxylase / phosphopantothenate---cysteine ligase: CTN_0874.
Step 4: Pantetheine 4'-phosphate => Dephospho-CoA. ATP + Pantetheine 4'-phosphate <=> Diphosphate + Dephospho-CoA (R03035, EC 2.7.7.3). Catalysed by pantetheine-phosphate adenylyltransferase: CTN_1843.
Step 5: Dephospho-CoA => CoA. ATP + Dephospho-CoA <=> ADP + CoA (R00130, EC 2.7.1.24). Catalysed by dephospho-CoA kinase: CTN_1204.

C1-unit interconversion, prokaryotes (module M00140, complete in this genome):
Step 1: Tetrahydrofolate => 5,10-Methylenetetrahydrofolate. 5,10-Methylenetetrahydrofolate + Glycine + H2O <=> Tetrahydrofolate + L-Serine (R00945, EC 2.1.2.1). Catalysed by glycine hydroxymethyltransferase: CTN_1864.
Step 2: 5,10-Methylenetetrahydrofolate <=> 5,10-Methenyltetrahydrofolate. 5,10-Methylenetetrahydrofolate + NADP+ <=> 5,10-Methenyltetrahydrofolate + NADPH (R01220, EC 1.5.1.5). Catalysed by methylenetetrahydrofolate dehydrogenase (NADP+) / methenyltetrahydrofolate cyclohydrolase: CTN_0957.
Step 3: 5,10-Methenyltetrahydrofolate <=> 10-Formyltetrahydrofolate. 5,10-Methenyltetrahydrofolate + H2O <=> 10-Formyltetrahydrofolate + H+ (R01655, EC 3.5.4.9). Catalysed by methylenetetrahydrofolate dehydrogenase (NADP+) / methenyltetrahydrofolate cyclohydrolase: CTN_0957.
Step 4: 10-Formyltetrahydrofolate => Tetrahydrofolate. Tetrahydrofolate + Formate + ATP <=> ADP + Orthophosphate + 10-Formyltetrahydrofolate (R00943, EC 6.3.4.3). Catalysed by formate--tetrahydrofolate ligase: CTN_0956.

Riboflavin biosynthesis, plants and bacteria, GTP => riboflavin/FMN/FAD (module M00125, partly present):
Step 1: GTP => 2,5-Diamino-6-(5-phospho-D-ribosylamino)pyrimidin-4(3H)-one. GTP + 4 H2O <=> Formate + 2,5-Diamino-6-(5-phospho-D-ribosylamino)pyrimidin-4(3H)-one + 2 Orthophosphate (R00425, EC 3.5.4.25). Catalysed by 3,4-dihydroxy 2-butanone 4-phosphate synthase / GTP cyclohydrolase II: CTN_0758.
Step 2: 2,5-Diamino-6-(5-phospho-D-ribosylamino)pyrimidin-4(3H)-one => 5-Amino-6-(5'-phosphoribosylamino)uracil. 2,5-Diamino-6-(5-phospho-D-ribosylamino)pyrimidin-4(3H)-one + H2O <=> 5-Amino-6-(5'-phosphoribosylamino)uracil + Ammonia (R03459, EC 3.5.4.26). Catalysed by diaminohydroxyphosphoribosylaminopyrimidine deaminase / 5-amino-6-(5-phosphoribosylamino)uracil reductase: CTN_0760.
Step 3: 5-Amino-6-(5'-phosphoribosylamino)uracil => 5-Amino-6-(5'-phospho-D-ribitylamino)uracil. 5-Amino-6-(5'-phospho-D-ribitylamino)uracil + NADP+ <=> 5-Amino-6-(5'-phosphoribosylamino)uracil + NADPH + H+ (R03458, EC 1.1.1.193). Catalysed by diaminohydroxyphosphoribosylaminopyrimidine deaminase / 5-amino-6-(5-phosphoribosylamino)uracil reductase: CTN_0760.
Step 4: 5-Amino-6-(5'-phospho-D-ribitylamino)uracil => 5-Amino-6-(1-D-ribitylamino)uracil. Reaction R07280. No gene is listed for this step.
Step 5: New starting compound: D-Ribulose 5-phosphate => L-3,4-Dihydroxybutan-2-one 4-phosphate. D-Ribulose 5-phosphate <=> L-3,4-Dihydroxybutan-2-one 4-phosphate + Formate (R07281, EC 4.1.99.12). Catalysed by 3,4-dihydroxy 2-butanone 4-phosphate synthase / GTP cyclohydrolase II: CTN_0758.
Step 6: 5-Amino-6-(1-D-ribitylamino)uracil + L-3,4-Dihydroxybutan-2-one 4-phosphate => 6,7-Dimethyl-8-(D-ribityl)lumazine. 5-Amino-6-(1-D-ribitylamino)uracil + L-3,4-Dihydroxybutan-2-one 4-phosphate <=> 6,7-Dimethyl-8-(D-ribityl)lumazine + 2 H2O + Orthophosphate (R04457, EC 2.5.1.78). Catalysed by 6,7-dimethyl-8-ribityllumazine synthase: CTN_0757.
Step 7: 6,7-Dimethyl-8-(D-ribityl)lumazine => Riboflavin. 2 6,7-Dimethyl-8-(D-ribityl)lumazine <=> Riboflavin + 5-Amino-6-(1-D-ribitylamino)uracil (R00066, EC 2.5.1.9). Catalysed by riboflavin synthase: CTN_0759.
Step 8: Riboflavin => FMN. ATP + Riboflavin <=> ADP + FMN (R00549, EC 2.7.1.26). Catalysed by riboflavin kinase / FMN adenylyltransferase: CTN_1718.
Step 9: FMN => FAD. ATP + FMN <=> Diphosphate + FAD (R00161, EC 2.7.7.2). Catalysed by riboflavin kinase / FMN adenylyltransferase: CTN_1718.

Pimeloyl-ACP biosynthesis, BioC-BioH pathway, malonyl-ACP => pimeloyl-ACP (module M00572, partly present):
Step 1: Malonyl-[acyl-carrier protein] => Malonyl-[acp] methyl ester. Reaction R09543. No gene is listed for this step.
Step 2: Malonyl-[acp] methyl ester => 3-Ketoglutaryl-[acp] methyl ester. Malonyl-[acp] methyl ester + Malonyl-[acyl-carrier protein] <=> 3-Ketoglutaryl-[acp] methyl ester + CO2 + Acyl-carrier protein (R10115, EC 2.3.1.179). Catalysed by 3-oxoacyl-[acyl-carrier-protein] synthase II: CTN_1776.
Step 3: 3-Ketoglutaryl-[acp] methyl ester => 3-Hydroxyglutaryl-[acp] methyl ester. 3-Ketoglutaryl-[acp] methyl ester + NADPH + H+ <=> 3-Hydroxyglutaryl-[acp] methyl ester + NADP+ (R10116, EC 1.1.1.100). Catalysed by 3-oxoacyl-[acyl-carrier protein] reductase: CTN_0912, CTN_1406.
Step 4: 3-Hydroxyglutaryl-[acp] methyl ester => Enoylglutaryl-[acp] methyl ester. 3-Hydroxyglutaryl-[acp] methyl ester <=> Enoylglutaryl-[acp] methyl ester + H2O (R10117, EC 4.2.1.59). Catalysed by 3-hydroxyacyl-[acyl-carrier-protein] dehydratase: CTN_1777.
Step 5: Enoylglutaryl-[acp] methyl ester => Glutaryl-[acp] methyl ester. Reaction R10118. No gene is listed for this step.
Step 6: Glutaryl-[acp] methyl ester => 3-Ketopimeloyl-[acp] methyl ester. Glutaryl-[acp] methyl ester + Malonyl-[acyl-carrier protein] <=> 3-Ketopimeloyl-[acp] methyl ester + CO2 + Acyl-carrier protein (R10119, EC 2.3.1.179). Catalysed by 3-oxoacyl-[acyl-carrier-protein] synthase II: CTN_1776.
Step 7: 3-Ketopimeloyl-[acp] methyl ester => 3-Hydroxypimeloyl-[acp] methyl ester. 3-Ketopimeloyl-[acp] methyl ester + NADPH + H+ <=> 3-Hydroxypimeloyl-[acp] methyl ester + NADP+ (R10120, EC 1.1.1.100). Catalysed by 3-oxoacyl-[acyl-carrier protein] reductase: CTN_0912, CTN_1406.
Step 8: 3-Hydroxypimeloyl-[acp] methyl ester => Enoylpimeloyl-[acp] methyl ester. 3-Hydroxypimeloyl-[acp] methyl ester <=> Enoylpimeloyl-[acp] methyl ester + H2O (R10121, EC 4.2.1.59). Catalysed by 3-hydroxyacyl-[acyl-carrier-protein] dehydratase: CTN_1777.
Step 9: Enoylpimeloyl-[acp] methyl ester => Pimeloyl-[acyl-carrier protein] methyl ester. Reaction R10122. No gene is listed for this step.
Step 10: Pimeloyl-[acyl-carrier protein] methyl ester => Pimeloyl-[acyl-carrier protein]. Reaction R09725. No gene is listed for this step.

Thiamine biosynthesis, prokaryotes, AIR (+ DXP/tyrosine) => TMP/TPP (module M00127, partly present):
Step 1: Sulfur-carrier protein => Adenylyl-[sulfur-carrier protein]. Reaction R07459. No gene is listed for this step.
Step 2: Adenylyl-[sulfur-carrier protein] => Thiocarboxy-[sulfur-carrier protein]. [Enzyme]-S-sulfanylcysteine + Adenylyl-[sulfur-carrier protein] + Reduced acceptor <=> AMP + Thiocarboxy-[sulfur-carrier protein] + [Enzyme]-cysteine + Acceptor (R07461, EC 2.8.1.4). Catalysed by tRNA uracil 4-sulfurtransferase: CTN_0881.
Step 3: New starting compound: L-Tyrosine => Iminoglycine. L-Tyrosine + S-Adenosyl-L-methionine + Reduced acceptor <=> Iminoglycine + 4-Cresol + 5'-Deoxyadenosine + L-Methionine + Acceptor (R10246, EC 4.1.99.19). Catalysed by 2-iminoacetate synthase: CTN_1306.
Step 4: 1-Deoxy-D-xylulose 5-phosphate + Iminoglycine + Thiocarboxy-[sulfur-carrier protein] => 2-[(2R,5Z)-2-Carboxy-4-methylthiazol-5(2H)-ylidene]ethyl phosphate. Reaction R10247. No gene is listed for this step.
Step 5: 2-[(2R,5Z)-2-Carboxy-4-methylthiazol-5(2H)-ylidene]ethyl phosphate => 2-(2-Carboxy-4-methylthiazol-5-yl)ethyl phosphate. Reaction R09977. No gene is listed for this step.
Step 6: New starting compound: Aminoimidazole ribotide => 4-Amino-2-methyl-5-(phosphooxymethyl)pyrimidine. Aminoimidazole ribotide + S-Adenosyl-L-methionine <=> 4-Amino-2-methyl-5-(phosphooxymethyl)pyrimidine + 5'-Deoxyadenosine + L-Methionine + Formate + CO (R03472, EC 4.1.99.17). Catalysed by phosphomethylpyrimidine synthase: CTN_1790.
Step 7: 4-Amino-2-methyl-5-(phosphooxymethyl)pyrimidine => 4-Amino-5-hydroxymethyl-2-methylpyrimidine diphosphate. ATP + 4-Amino-2-methyl-5-(phosphooxymethyl)pyrimidine <=> ADP + 4-Amino-5-hydroxymethyl-2-methylpyrimidine diphosphate (R04509, EC 2.7.4.7). Catalysed by hydroxymethylpyrimidine kinase / phosphomethylpyrimidine kinase / thiamine-phosphate diphosphorylase: CTN_1788.
Step 8: 4-Amino-5-hydroxymethyl-2-methylpyrimidine diphosphate + 2-(2-Carboxy-4-methylthiazol-5-yl)ethyl phosphate => Thiamin monophosphate. 4-Amino-5-hydroxymethyl-2-methylpyrimidine diphosphate + 2-(2-Carboxy-4-methylthiazol-5-yl)ethyl phosphate <=> Thiamin monophosphate + Diphosphate + CO2 (R10712, EC 2.5.1.3). Catalysed by hydroxymethylpyrimidine kinase / phosphomethylpyrimidine kinase / thiamine-phosphate diphosphorylase: CTN_1788.
Step 9: Thiamin monophosphate => Thiamin diphosphate. Reaction R00617. No gene is listed for this step.

Pantothenate biosynthesis, valine/L-aspartate => pantothenate (module M00119, partly present):
Step 1: L-Valine <=> 3-Methyl-2-oxobutanoic acid. L-Valine + 2-Oxoglutarate <=> 3-Methyl-2-oxobutanoic acid + L-Glutamate (R01214, EC 2.6.1.42). Catalysed by branched-chain amino acid aminotransferase: CTN_1745.
Step 2: 3-Methyl-2-oxobutanoic acid => 2-Dehydropantoate. 5,10-Methylenetetrahydrofolate + 3-Methyl-2-oxobutanoic acid + H2O <=> Tetrahydrofolate + 2-Dehydropantoate (R01226, EC 2.1.2.11). Catalysed by 3-methyl-2-oxobutanoate hydroxymethyltransferase: CTN_0926.
Step 3: 2-Dehydropantoate => (R)-Pantoate. Reaction R02472. No gene is listed for this step.
Step 4: New starting compound: L-Aspartate => beta-Alanine. L-Aspartate <=> beta-Alanine + CO2 (R00489, EC 4.1.1.11). Catalysed by aspartate 1-decarboxylase: CTN_1637.
Step 5: (R)-Pantoate + beta-Alanine => Pantothenate. ATP + (R)-Pantoate + beta-Alanine <=> AMP + Diphosphate + Pantothenate (R02473, EC 6.3.2.1). Catalysed by pantoate--beta-alanine ligase: CTN_1492.

Adenine ribonucleotide biosynthesis, IMP => ADP,ATP (module M00049, partly present):
Step 1: IMP => N6-(1,2-Dicarboxyethyl)-AMP. GTP + IMP + L-Aspartate <=> GDP + Orthophosphate + N6-(1,2-Dicarboxyethyl)-AMP (R01135, EC 6.3.4.4). Catalysed by adenylosuccinate synthase: CTN_1471.
Step 2: N6-(1,2-Dicarboxyethyl)-AMP => AMP. N6-(1,2-Dicarboxyethyl)-AMP <=> Fumarate + AMP (R01083, EC 4.3.2.2). Catalysed by adenylosuccinate lyase: CTN_1472.
Step 3: AMP => ADP. ATP + AMP <=> 2 ADP (R00127, EC 2.7.4.3). Catalysed by adenylate kinase: CTN_1014.
Step 4: ADP => ATP. Reaction R00331. No gene is listed for this step.

Pyrimidine ribonucleotide biosynthesis, UMP => UDP/UTP,CDP/CTP (module M00052, partly present):
Step 1: UMP <=> UDP. ATP + UMP <=> ADP + UDP (R00158, EC 2.7.4.22). Catalysed by uridylate kinase: CTN_0854.
Step 2: UDP <=> UTP. Reaction R00156. No gene is listed for this step.
Step 3: UTP => CTP. ATP + UTP + Ammonia <=> ADP + Orthophosphate + CTP (R00571, EC 6.3.4.2). Catalysed by CTP synthase: CTN_1775. Alternatively: ATP + UTP + L-Glutamine + H2O <=> ADP + Orthophosphate + CTP + L-Glutamate (R00573, EC 6.3.4.2). Catalysed by CTP synthase: CTN_1775.
Step 4: CTP <=> CDP. Reaction R00570. No gene is listed for this step.

Further reactions:
L-Glutamate => L-Glutamyl-tRNA(Glu). tRNA(Glu) + L-Glutamate + ATP <=> L-Glutamyl-tRNA(Glu) + Diphosphate + AMP (R05578, EC 6.1.1.17, 6.1.1.24). Catalysed by glutamyl-tRNA synthetase: CTN_0811; nondiscriminating glutamyl-tRNA synthetase: CTN_1240.
1,4-Dihydroxy-2-naphthoate + all-trans-Polyprenyl diphosphate => Demethylmenaquinol. all-trans-Polyprenyl diphosphate + 1,4-Dihydroxy-2-naphthoate <=> Demethylmenaquinol + Diphosphate + CO2 (R10757, EC 2.5.1.74). Catalysed by 1,4-dihydroxy-2-naphthoate polyprenyltransferase: CTN_1110.
Demethylmenaquinol => Menaquinol. Demethylmenaquinol + S-Adenosyl-L-methionine <=> Menaquinol + S-Adenosyl-L-homocysteine (R09736, EC 2.1.1.163). Catalysed by demethylmenaquinone methyltransferase / 2-methoxy-6-polyprenyl-1,4-benzoquinol methylase: CTN_1829.
2-Methoxy-6-all-trans-polyprenyl-1,4-benzoquinol => 5-Methoxy-2-methyl-3-(all-trans-polyprenyl)benzene-1,4-diol. S-Adenosyl-L-methionine + 2-Methoxy-6-all-trans-polyprenyl-1,4-benzoquinol <=> S-Adenosyl-L-homocysteine + 5-Methoxy-2-methyl-3-(all-trans-polyprenyl)benzene-1,4-diol (R09737, EC 2.1.1.201). Catalysed by demethylmenaquinone methyltransferase / 2-methoxy-6-polyprenyl-1,4-benzoquinol methylase: CTN_1829.
Cob(II)yrinate a,c diamide => Adenosyl cobyrinate a,c diamide. 2 ATP + 2 Cob(II)yrinate a,c diamide + [Reduced NADPH---hemoprotein reductase] <=> 2 Triphosphate + 2 Adenosyl cobyrinate a,c diamide + [Oxidized NADPH---hemoprotein reductase] (R12184, EC 2.5.1.17). Catalysed by cob(I)alamin adenosyltransferase: CTN_1028.
D-Fructose 6-phosphate => D-Mannose 6-phosphate. D-Mannose 6-phosphate <=> D-Fructose 6-phosphate (R00772, EC 5.3.1.8). Catalysed by mannose-6-phosphate isomerase: CTN_1848.
beta-D-Glucuronoside => D-Glucuronate. H2O + beta-D-Glucuronoside <=> D-Glucuronate + Alcohol (R01478, EC 3.2.1.31). Catalysed by beta-glucuronidase: CTN_1505.
Thiamin monophosphate => Thiamine. Thiamin monophosphate + H2O <=> Thiamine + Orthophosphate (R02135, EC 3.1.3.1). Catalysed by alkaline phosphatase: CTN_0532.
Thiamine => Thiamin diphosphate. ATP + Thiamine <=> AMP + Thiamin diphosphate (R00619, EC 2.7.6.2). Catalysed by thiamine pyrophosphokinase: CTN_1688.
Dethiobiotin => Biotin. Dethiobiotin + Sulfur donor + 2 S-Adenosyl-L-methionine + 2 e- + 2 H+ <=> Biotin + 2 L-Methionine + 2 5'-Deoxyadenosine (R01078, EC 2.8.1.6). Catalysed by biotin synthase: CTN_0289, CTN_1304.
Glycine + NAD+ => ADP-5-ethyl-4-methylthiazole-2-carboxylate. NAD+ + Glycine + Hydrogen sulfide <=> Nicotinamide + ADP-5-ethyl-4-methylthiazole-2-carboxylate + 3 H2O (R12026, EC 2.4.2.59). Catalysed by sulfide-dependent adenosine diphosphate thiazole synthase: CTN_1791.
(2R)-O-Phospho-3-sulfolactate => (2R)-3-Sulfolactate. (2R)-O-Phospho-3-sulfolactate + H2O <=> (2R)-3-Sulfolactate + Orthophosphate (R05789, EC 3.1.3.71). Catalysed by 2-phosphosulfolactate phosphatase: CTN_1781.
Octanoyl-[acp] => [Glycine cleavage system H]-N6-octanoyl-L-lysine. Octanoyl-[acp] + Glycine cleavage system H <=> [Glycine cleavage system H]-N6-octanoyl-L-lysine + Acyl-carrier protein (R12428, EC 2.3.1.181). Catalysed by lipoyl(octanoyl) transferase: CTN_1877.
D-Ribose 5-phosphate + D-Glyceraldehyde 3-phosphate + L-Glutamine => Pyridoxal phosphate. D-Ribose 5-phosphate + D-Glyceraldehyde 3-phosphate + L-Glutamine <=> Pyridoxal phosphate + L-Glutamate + 3 H2O + Orthophosphate (R10089, EC 4.3.3.6). Catalysed by pyridoxal 5'-phosphate synthase pdxS subunit: CTN_0201; pyridoxal 5'-phosphate synthase pdxT subunit: CTN_0200.
GTP => 7,8-Dihydroneopterin 3'-triphosphate. GTP + H2O <=> 7,8-Dihydroneopterin 3'-triphosphate + Formate (R00424, EC 3.5.4.16). Catalysed by GTP cyclohydrolase IB: CTN_0652.
7,8-Dihydroneopterin 3'-triphosphate => 6-Pyruvoyltetrahydropterin. 7,8-Dihydroneopterin 3'-triphosphate <=> 6-Pyruvoyltetrahydropterin + Triphosphate (R04286, EC 4.2.3.12). Catalysed by 6-pyruvoyltetrahydropterin/6-carboxytetrahydropterin synthase: CTN_0653.
4-Methyl-5-(2-phosphooxyethyl)thiazole + 4-Amino-5-hydroxymethyl-2-methylpyrimidine diphosphate => Thiamin monophosphate. 4-Amino-5-hydroxymethyl-2-methylpyrimidine diphosphate + 4-Methyl-5-(2-phosphooxyethyl)thiazole <=> Diphosphate + Thiamin monophosphate (R03223, EC 2.5.1.3). Catalysed by hydroxymethylpyrimidine kinase / phosphomethylpyrimidine kinase / thiamine-phosphate diphosphorylase: CTN_1788.
NAD+ => NADP+. ATP + NAD+ <=> ADP + NADP+ (R00104, EC 2.7.1.23). Catalysed by NAD+ kinase: CTN_0931.
6-Hydroxymethyl-7,8-dihydropterin diphosphate => N-[(7,8-Dihydropterin-6-yl)methyl]-4-(beta-D-ribofuranosyl)aniline 5'-phosphate. 6-Hydroxymethyl-7,8-dihydropterin diphosphate + 4-(beta-D-Ribofuranosyl)aniline 5'-phosphate <=> N-[(7,8-Dihydropterin-6-yl)methyl]-4-(beta-D-ribofuranosyl)aniline 5'-phosphate + Diphosphate (R10339, EC 2.5.1.105). Catalysed by 7,8-dihydropterin-6-yl-methyl-4-(beta-D-ribofuranosyl)aminobenzene 5'-phosphate synthase: CTN_1091.
Dihydrofolate <=> Folate. Dihydrofolate + NAD+ <=> Folate + NADH + H+ (R02235, EC 1.5.1.3). Catalysed by dihydrofolate reductase: CTN_0817.
Folate => Tetrahydrofolate. Tetrahydrofolate + 2 NAD+ <=> Folate + 2 NADH + 2 H+ (R00937, EC 1.5.1.3). Catalysed by dihydrofolate reductase: CTN_0817.
Tetrahydrofolate <=> THF-L-glutamate. ATP + Tetrahydrofolate + L-Glutamate <=> ADP + Orthophosphate + THF-L-glutamate (R00942, EC 6.3.2.17). Catalysed by dihydrofolate synthase / folylpolyglutamate synthase: CTN_0521.
Folate => Tetrahydrofolate. Tetrahydrofolate + 2 NADP+ <=> Folate + 2 NADPH + 2 H+ (R00940, EC 1.5.1.3). Catalysed by dihydrofolate reductase: CTN_0817.
Dihydrofolate <=> Folate. Dihydrofolate + NADP+ <=> Folate + NADPH + H+ (R02236, EC 1.5.1.3). Catalysed by dihydrofolate reductase: CTN_0817.
4-Amino-5-hydroxymethyl-2-methylpyrimidine => 4-Amino-2-methyl-5-(phosphooxymethyl)pyrimidine. ATP + 4-Amino-5-hydroxymethyl-2-methylpyrimidine <=> ADP + 4-Amino-2-methyl-5-(phosphooxymethyl)pyrimidine (R03471, EC 2.7.1.49). Catalysed by hydroxymethylpyrimidine kinase / phosphomethylpyrimidine kinase / thiamine-phosphate diphosphorylase: CTN_1788.
Enzyme N6-(dihydrolipoyl)lysine <=> Enzyme N6-(lipoyl)lysine. Enzyme N6-(dihydrolipoyl)lysine + NAD+ <=> Enzyme N6-(lipoyl)lysine + NADH + H+ (R07618, EC 1.8.1.4). Catalysed by dihydrolipoyl dehydrogenase: CTN_0315.
L-Methionine => S-Adenosyl-L-methionine. Orthophosphate + Diphosphate + S-Adenosyl-L-methionine <=> ATP + L-Methionine + H2O (R00177, EC 2.5.1.6). Catalysed by S-adenosylmethionine synthetase: CTN_0729.
Nicotinamide => Nicotinate. Nicotinamide + H2O <=> Nicotinate + Ammonia (R01268, EC 3.5.1.19). Catalysed by nicotinamidase/pyrazinamidase: CTN_0198.
Nicotinate => Nicotinate D-ribonucleotide. Nicotinate D-ribonucleotide + Diphosphate + ADP + Orthophosphate <=> Nicotinate + 5-Phospho-alpha-D-ribose 1-diphosphate + ATP + H2O + H+ (R01724, EC 6.3.4.21). Catalysed by nicotinate phosphoribosyltransferase: CTN_0199.
Cob(I)alamin => Cobamide coenzyme. ATP + Cob(I)alamin <=> Triphosphate + Cobamide coenzyme (R01492, EC 2.5.1.17). Catalysed by cob(I)alamin adenosyltransferase: CTN_1028.
L-Cysteine => [Enzyme]-S-sulfanylcysteine. [Enzyme]-cysteine + L-Cysteine <=> [Enzyme]-S-sulfanylcysteine + L-Alanine (R07460, EC 2.8.1.7). Catalysed by cysteine desulfurase: CTN_0879.
7,8-Dihydrobiopterin => Tetrahydrobiopterin. Tetrahydrobiopterin + NADP+ <=> 7,8-Dihydrobiopterin + NADPH + H+ (R11765, EC 1.5.1.3). Catalysed by dihydrofolate reductase: CTN_0817.
THF-polyglutamate <=> THF-polyglutamate. ATP + THF-polyglutamate(n) + L-Glutamate <=> ADP + Orthophosphate + THF-polyglutamate(n+1) (R04241, EC 6.3.2.17). Catalysed by dihydrofolate synthase / folylpolyglutamate synthase: CTN_0521.

Modules complete in this genome:
Tetrahydrofolate biosynthesis, GTP => THF (M00126)
De novo pyrimidine biosynthesis, glutamine (+ PRPP) => UMP (M00051)
C1-unit interconversion, prokaryotes (M00140)
NAD biosynthesis, aspartate => quinolinate => NAD (M00115)
Coenzyme A biosynthesis, pantothenate => CoA (M00120)
Pyridoxal phosphate biosynthesis, R5P + glyceraldehyde-3P + glutamine => pyridoxal-P (M00916)
